# De Novo Triacylglycerol Biosynthesis TG(20:0/18:1(11Z)/18:3(6Z,9Z,12Z)) (SMP0019079, PW019954)

Organism: Homo sapiens
Category: Metabolite Pathway / Metabolic

## Reactions
1. NADH + Dihydroxyacetone phosphate + Hydrogen Ion => NAD + Glycerol 3-phosphate; catalyst: Glycerol-3-phosphate dehydrogenase [NAD(+)], cytoplasmic (GPD1)
2. Eicosanoyl-CoA + Glycerol 3-phosphate => Coenzyme A + LPA(20:0/0:0); catalyst: Glycerol-3-phosphate acyltransferase 1, mitochondrial (GPAM)
3. LPA(20:0/0:0) + cis-Vaccenoyl-CoA => Coenzyme A + PA(20:0/18:1(11Z)); catalyst: 1-acyl-sn-glycerol-3-phosphate acyltransferase alpha (AGPAT1)
4. PA(20:0/18:1(11Z)) + Water => DG(20:0/18:1(11Z)/0:0) + Phosphate; catalyst: Phosphatidate phosphatase LPIN1 (LPIN1)
5. gamma-Linolenoyl-CoA + DG(20:0/18:1(11Z)/0:0) => Coenzyme A + TG(20:0/18:1(11Z)/18:3(6Z,9Z,12Z)); catalyst: Diacylglycerol O-acyltransferase 1 (DGAT1)

## Linked pathways
Glycolysis via Dihydroxyacetone phosphate

## Proteins
Glycerol-3-phosphate acyltransferase 1, mitochondrial (GPAM, Q9HCL2); Glycerol-3-phosphate dehydrogenase [NAD(+)], cytoplasmic (GPD1, P21695); 1-acyl-sn-glycerol-3-phosphate acyltransferase alpha (AGPAT1, Q99943); Diacylglycerol O-acyltransferase 1 (DGAT1, O75907); Phosphatidate phosphatase LPIN1 (LPIN1, Q14693)

## Metabolites
Coenzyme A; DG(20:0/18:1(11Z)/0:0); Dihydroxyacetone phosphate; Eicosanoyl-CoA; Glycerol 3-phosphate; Hydrogen Ion; LPA(20:0/0:0); NAD; NADH; PA(20:0/18:1(11Z)); Phosphate; TG(20:0/18:1(11Z)/18:3(6Z,9Z,12Z)); Water; cis-Vaccenoyl-CoA; gamma-Linolenoyl-CoA

## Description
A triglyceride (TG, triacylglycerol, TAG, or triacylglyceride) is an ester derived from glycerol and three fatty acids. Triglycerides are the main constituents of body fat in humans and other animals, as well as vegetable fat. They are also present in the blood to enable the bidirectional transference of adipose fat and blood glucose from the liver, and are a major component of human skin oils. (Wikipedia) De novo biosynthesis of triglycerides is also known as the phosphatidic acid pathway, and it is mainly associated with the liver and adipose tissue. All membrane-localized enzymes are coloured dark green in the image. First, dihydroxyacetone phosphate (or glycerone phosphate) from glycolysis is used by the cytosolic enzyme glycerol-3-phosphate dehydrogenase [NAD(+)] to synthesize sn-glycerol 3-phosphate. Second, the mitochondrial outer membrane enzyme glycerol-3-phosphate acyltransferase esterifies an acyl-group to the sn-1 position of sn-glycerol 3-phosphate to form 1-acyl-sn-glycerol 3-phosphate (lysophosphatidic acid or LPA). The next three steps are localized to the endoplasmic reticulum membrane. The enzyme 1-acyl-sn-glycerol-3-phosphate acyltransferase converts LPA into phosphatidic acid (1,2-diacyl-sn-glycerol 3-phosphate) by esterifying an acyl-group to the sn-2 position of the glycerol backbone. Next, magnesium-dependent phosphatidate phosphatase catalyzes the conversion of phosphatidic acid into diacylglycerol. Last, the enzyme diacylglycerol O-acyltransferase synthesizes triacylglycerol from diacylglycerol and a fatty acyl-CoA.

## References
PMID 18238778, PMID 21873652, PMID 16214399, PMID 8944226, PMID 24549054, PMID 7772607, PMID 14702039, PMID 17974005